One subsystem of Brevundimonas-naejangsanensis (paromita98/RECONSTRUCTION-OF-GENOME-SCALE-METABOLIC-MODEL), a genome-scale metabolic model of Brevundimonas naejangsanensis: 16 reactions and 7 genes.

- 2-Oxoglutarate + L-Leucine <=> L-Glutamate + 4MOP in the cytosol. L-Leucine:2-oxoglutarate aminotransferase (EC 2.6.1.42), encoded by NZ_CP032707_1_335719_334853.
- 2-Oxoglutarate + L-Valine <=> L-Glutamate + 3-Methyl-2-oxobutanoate in the cytosol. L-Valine:2-oxoglutarate aminotransferase (EC 2.6.1.42), encoded by NZ_CP032707_1_335719_334853.
- 2-Oxoglutarate + L-Isoleucine <=> L-Glutamate + 3MOP in the cytosol. L-Isoleucine:2-oxoglutarate aminotransferase (EC 2.6.1.42), encoded by NZ_CP032707_1_335719_334853.
- 2,3-Dihydroxy-isovalerate => H2O + 3-Methyl-2-oxobutanoate in the cytosol. 2,3-Dihydroxy-3-methylbutanoate hydro-lyase (EC 4.2.1.9), encoded by NZ_CP032707_1_1287361_1285694.
- D-Citramalate <=> H2O + Citraconate in the cytosol. (R)-2-Methylmalate hydro-lyase (EC 4.2.1.35), encoded by NZ_CP032707_1_1280429_1279017 or NZ_CP032707_1_186969_185578.
- (2R)-2,3-dihydroxy-3-methylbutanoate => H2O + 3-Methyl-2-oxobutanoate in the cytosol. (R)-2,3-Dihydroxy-3-methylbutanoate hydro-lyase (EC 4.2.1.9), encoded by NZ_CP032707_1_1287361_1285694.
- H+ + 2 Pyruvate => CO2 + ALCTT in the cytosol. pyruvate:pyruvate acetaldehydetransferase (decarboxylating) (EC 2.2.1.6, 4.1.3.18), encoded by NZ_CP032707_1_1284539_1282872.
- ALCTT + TPP <=> Pyruvate + 2-Hydroxyethyl-ThPP in the cytosol. 2-Acetolactate pyruvate-lyase (carboxylating) (EC 2.2.1.6, 4.1.3.18), encoded by NZ_CP032707_1_1284539_1282872.
- H+ + Pyruvate + TPP => CO2 + 2-Hydroxyethyl-ThPP in the cytosol. pyruvate:thiamin diphosphate acetaldehydetransferase (decarboxylating) (EC 2.2.1.6, 4.1.3.18), encoded by NZ_CP032707_1_1284539_1282872 and NZ_CP032707_1_1406975_1405965.
- 2-Hydroxyethyl-ThPP + 2-Oxobutyrate <=> TPP + 2-Aceto-2-hydroxybutanoate in the cytosol. (S)-2-Aceto-2-hydroxybutanoate pyruvate-lyase (carboxylating) (EC 2.2.1.6, 4.1.3.18), encoded by NZ_CP032707_1_1284539_1282872.
- TPP + (2S)-2-hydroxy-2-methyl-3-oxobutanoate <=> Pyruvate + 2-Hydroxyethyl-ThPP in the cytosol. (S)-2-Acetolactate pyruvate-lyase (carboxylating) (EC 2.2.1.6, 4.1.3.18), encoded by NZ_CP032707_1_1284539_1282872.
- H+ + Pyruvate + 2-Oxobutyrate => CO2 + 2-Aceto-2-hydroxybutanoate in the cytosol. pyruvate:2-oxobutanoate acetaldehydetransferase (decarboxylating) (EC 2.2.1.6, 4.1.3.18), encoded by NZ_CP032707_1_1284539_1282872.
- H+ + NADPH + 2-Aceto-2-hydroxybutanoate <=> NADP + 2,3-Dihydroxy-3-methylvalerate in the cytosol. ketol-acid reductoisomerase (2-Acetolactate) (EC 1.1.1.86, 1.1.1.89), encoded by NZ_CP032707_1_1285603_1284620.
- 2,3-Dihydroxy-3-methylvalerate => H2O + 3MOP in the cytosol. (R)-2,3-Dihydroxy-3-methylpentanoate hydro-lyase (EC 4.2.1.9), encoded by NZ_CP032707_1_1287361_1285694.
- 2,3-Dihydroxy-3-methylvalerate => H2O + (R)-2-Oxo-3-methylpentanoate in the cytosol. dihydroxy-acid dehydratase (2,3-dihydroxy-3-methylpentanoate) (EC 4.2.1.9), encoded by NZ_CP032707_1_1287361_1285694.
- H+ + 2 Pyruvate => CO2 + (2S)-2-hydroxy-2-methyl-3-oxobutanoate in the cytosol. pyruvate:pyruvate acetaldehydetransferase (decarboxylating) (EC 2.2.1.6, 4.1.3.18), encoded by NZ_CP032707_1_1284539_1282872.

Subsystem: L-isoleucine biosynthesis II